Fatty acid biosynthesis in an organism or community that the file does not name
Subsystem of ModelinRefCondition_cbp_c (bgoli/cbmpy-dev), a genome-scale metabolic model of an organism or community that the file does not name. It holds 30 reactions.
The model file names no subsystems; reactions are grouped by the subsystem or pathway that their identifiers have in BiGG, VMH, KEGG or MetaCyc, so a group may be only a fragment of its pathway.

1. stearoyl-CoA desaturase (delta-9 desaturase) (DES_9)
   2 H+ + O2 + Octadecanoyl-ACP (n-C18_0ACP) + 2 Reduced ferredoxin => 2 H2O + cis-octadec-9-enoyl-[acyl-carrier protein] (n-C18_1) + 2 Oxidized ferredoxin  (cytosol)

2. glycerol-3-phosphate acyltransferase (C18_1) (G3PAT181_9)
   cis-octadec-9-enoyl-[acyl-carrier protein] (n-C18_1) + Glycerol 3-phosphate => acyl carrier protein + 1-octadec-9-enoyl-sn-glycerol 3-phosphate  (cytosol)

3. 1-octadec-enoyl-sn-glycerol 3-phosphate O-acyltransferase (n-C18_1) (AGPAT181_9)
   1-octadec-9-enoyl-sn-glycerol 3-phosphate + cis-octadec-9-enoyl-[acyl-carrier protein] (n-C18_1) => acyl carrier protein + 1,2-dioctadec-9-enoyl-sn-glycerol 3-phosphate  (cytosol)

4. CDP-diacylglycerol synthetase (n-C18_1) (DASYN181_9)
   H+ + 1,2-dioctadec-9-enoyl-sn-glycerol 3-phosphate + CTP => Diphosphate + CDP-1,2-dioctadec-9-enoylglycerol  (cytosol)

5. Phosphatidylglycerol synthase (n-C18_1) (PGSA181_9)
   CDP-1,2-dioctadec-9-enoylglycerol + Glycerol 3-phosphate => H+ + CMP + Phosphatidylglycerophosphate (dioctadec-9-enoyl, n-C18_1)  (cytosol)

6. phosphatidylglycerol phosphate phosphatase (n-C18_1) (PGPP181_9)
   H2O + Phosphatidylglycerophosphate (dioctadec-9-enoyl, n-C18_1) => Phosphate + Phosphatidylglycerol (dioctadec-9-enoyl, n-C18_1)  (cytosol)

7. stearoyl-CoA desaturase (delta-12 desaturase) (DES_12)
   2 H+ + O2 + cis-octadec-9-enoyl-[acyl-carrier protein] (n-C18_1) + 2 Reduced ferredoxin => 2 H2O + linoleoyl-ACP (n-C18_2ACP) + 2 Oxidized ferredoxin  (cytosol)

8. stearoyl-CoA desaturase (delta-6 desaturase) (DES_6B)
   2 H+ + O2 + linoleoyl-ACP (n-C18_2ACP) + 2 Reduced ferredoxin => 2 H2O + G-linolenoilACP + 2 Oxidized ferredoxin  (cytosol)

9. 1-octadec-enoyl-sn-glycerol 3-phosphate O-acyltransferase (n-C18_3) (AGPAT183_6_9_12)
   1-octadec-6-9-12trienoyl-sn-glycerol 3-phosphate + G-linolenoilACP => acyl carrier protein + 1,2-dioctadec-6-9-12-trienoyl-sn-glycerol 3-phosphate  (cytosol)

10. CDP-diacylglycerol synthetase (n-C18_3) (DASYN183_6_9_12)
   H+ + 1,2-dioctadec-6-9-12-trienoyl-sn-glycerol 3-phosphate + CTP => Diphosphate + CDP-1,2-dioctadec-6-9-12-trienoylglycerol  (cytosol)

11. Phosphatidylglycerol synthase (n-C18_3) (PGSA183_6_9_12)
   CDP-1,2-dioctadec-6-9-12-trienoylglycerol + Glycerol 3-phosphate => H+ + CMP + Phosphatidylglycerophosphate (dioctadec-6-9-12-trienoyl, n-C18_3)  (cytosol)

12. phosphatidylglycerol phosphate phosphatase (n-C18_3) (PGPP183_6_9_12)
   H2O + Phosphatidylglycerophosphate (dioctadec-6-9-12-trienoyl, n-C18_3) => Phosphate + Phosphatidylglycerol (dioctadec-6-9-12-trienoyl, n-C18_3)  (cytosol)

13. glycerol-3-phosphate acyltransferase (C18_4) (G3PAT184_6_9_12_15)
   G-linolenoilACP + Glycerol 3-phosphate => acyl carrier protein + 1-octadec-6-9-12trienoyl-sn-glycerol 3-phosphate  (cytosol)

14. 1-octadec-enoyl-sn-glycerol 3-phosphate O-acyltransferase (n-C18_2) (AGPAT182_9_12)
   1-octadec-9-12-dienoyl-sn-glycerol 3-phosphate + linoleoyl-ACP (n-C18_2ACP) => acyl carrier protein + 1,2-dioctadec-9-12-dienoyl-sn-glycerol 3-phosphate  (cytosol)

15. CDP-diacylglycerol synthetase (n-C18_2) (DASYN182_9_12)
   H+ + 1,2-dioctadec-9-12-dienoyl-sn-glycerol 3-phosphate + CTP => Diphosphate + CDP-1,2-dioctadec-9-12-dienoylglycerol  (cytosol)

16. Phosphatidylglycerol synthase (n-C18_2) (PGSA182_9_12)
   CDP-1,2-dioctadec-9-12-dienoylglycerol + Glycerol 3-phosphate => H+ + CMP + Phosphatidylglycerophosphate (dioctadec-9-12-dienoyl, n-C18_2)  (cytosol)

17. phosphatidylglycerol phosphate phosphatase (n-C18_2) (PGPP182_9_12)
   H2O + Phosphatidylglycerophosphate (dioctadec-9-12-dienoyl, n-C18_2) => Phosphate + Phosphatidylglycerol (dioctadec-9-12-dienoyl, n-C18_2)  (cytosol)

18. stearoyl-CoA desaturase (delta-15 desaturase) (DES_15)
   2 H+ + O2 + linoleoyl-ACP (n-C18_2ACP) + 2 Reduced ferredoxin => 2 H2O + 2 Oxidized ferredoxin + A-lineloyl-ACP (n-C18_3ACP)  (cytosol)

19. glycerol-3-phosphate acyltransferase (C18_3) (G3PAT183_9_12_15)
   A-lineloyl-ACP (n-C18_3ACP) + Glycerol 3-phosphate => acyl carrier protein + 1-octadec-9-12-15-trienoyl-sn-glycerol 3-phosphate  (cytosol)

20. 1-octadec-enoyl-sn-glycerol 3-phosphate O-acyltransferase (n-C18_3) (AGPAT183_9_12_15)
   A-lineloyl-ACP (n-C18_3ACP) + 1-octadec-9-12-15-trienoyl-sn-glycerol 3-phosphate => acyl carrier protein + 1,2-dioctadec-9-12-15-trienoyl-sn-glycerol 3-phosphate  (cytosol)

21. CDP-diacylglycerol synthetase (n-C18_3) (DASYN183_9_12_15)
   H+ + 1,2-dioctadec-9-12-15-trienoyl-sn-glycerol 3-phosphate + CTP => Diphosphate + CDP-1,2-dioctadec-9-12-15-trienoylglycerol  (cytosol)

22. Phosphatidylglycerol synthase (n-C18_3) (PGSA183_9_12_15)
   CDP-1,2-dioctadec-9-12-15-trienoylglycerol + Glycerol 3-phosphate => H+ + CMP + Phosphatidylglycerophosphate (dioctadec-9-12-15-trienoyl, n-C18_3)  (cytosol)

23. phosphatidylglycerol phosphate phosphatase (n-C18_3) (PGPP183_9_12_15)
   H2O + Phosphatidylglycerophosphate (dioctadec-9-12-15-trienoyl, n-C18_3) => Phosphate + Phosphatidylglycerol (dioctadec-9-12-15-trienoyl, n-C18_3)  (cytosol)

24. stearoyl-CoA desaturase (delta-6 desaturase) (DES_6)
   2 H+ + O2 + 2 Reduced ferredoxin + A-lineloyl-ACP (n-C18_3ACP) => 2 H2O + OctadecatetraenoilACP + 2 Oxidized ferredoxin  (cytosol)

25. glycerol-3-phosphate acyltransferase (C18_3) (G3PAT183_6_9_12)
   OctadecatetraenoilACP + Glycerol 3-phosphate => acyl carrier protein + 1-octadec-6-9-12-15-tetraenoyl-sn-glycerol 3-phosphate  (cytosol)

26. 1-octadec-enoyl-sn-glycerol 3-phosphate O-acyltransferase (n-C18_4) (AGPAT184_6_9_12_15)
   1-octadec-6-9-12-15-tetraenoyl-sn-glycerol 3-phosphate + OctadecatetraenoilACP => acyl carrier protein + 1,2-dioctadec-6-9-12-15-tetraenoyl-sn-glycerol 3-phosphate  (cytosol)

27. CDP-diacylglycerol synthetase (n-C18_4) (DASYN184_6_9_12_15)
   H+ + 1,2-dioctadec-6-9-12-15-tetraenoyl-sn-glycerol 3-phosphate + CTP => Diphosphate + CDP-1,2-dioctadec-6-9-12-15-tetraenoylglycerol  (cytosol)

28. Phosphatidylglycerol synthase (n-C18_4) (PGSA184_6_9_12_15)
   CDP-1,2-dioctadec-6-9-12-15-tetraenoylglycerol + Glycerol 3-phosphate => H+ + CMP + Phosphatidylglycerophosphate (dioctadec-6-9-12-15-tetraenoyl, n-C18_4)  (cytosol)

29. phosphatidylglycerol phosphate phosphatase (n-C18_4) (PGPP184_6_9_12_15)
   H2O + Phosphatidylglycerophosphate (dioctadec-6-9-12-15-tetraenoyl, n-C18_4) => Phosphate + Phosphatidylglycerol (dioctadec-6-9-12-15-tetraenoyl, n-C18_4)  (cytosol)

30. glycerol-3-phosphate acyltransferase (C18_2) (G3PAT182_9_12)
   linoleoyl-ACP (n-C18_2ACP) + Glycerol 3-phosphate => acyl carrier protein + 1-octadec-9-12-dienoyl-sn-glycerol 3-phosphate  (cytosol)